ecModel_batch_improved (Yeast-Species-GEMs, ec_yHMPu5000034710_Kluyveromyces_dobzhanskii_GEM): genome-scale metabolic model of an organism that the file does not name
The Consensus Genome-Scale Metabolic Model of Yeast

The model has 6527 reactions, 3211 metabolites and 946 genes. Metabolites by compartment: cytoplasm 1221, mitochondrion 339, endoplasmic reticulum membrane 275, extracellular 262, lipid particle 202, mitochondrial membrane 145, endoplasmic reticulum 140, cell envelope 129, peroxisome 125, nucleus 87, Golgi membrane 87, vacuolar membrane 86, Golgi 61, vacuole 52.

Subsystems (reactions, genes):
- Reactions with no subsystem: 3459, 605
- Biosynthesis of secondary metabolites: 930, 256
- Glycerophospholipid metabolism: 907, 36
- Glycerolipid metabolism: 540, 24
- Exchange and demand reactions: 495, 0
- Biosynthesis of antibiotics: 428, 184
- Biosynthesis of amino acids: 233, 102
- Steroid biosynthesis: 230, 21
- Phosphatidylinositol signaling system: 213, 16
- Carbon metabolism: 204, 85
- Inositol phosphate metabolism: 184, 16
- Fatty acid metabolism: 137, 19
- Fatty acid degradation: 132, 14
- Peroxisome: 122, 18
- Gluconeogenesis: 117, 44
- Glycolysis: 117, 44
- 2-Oxocarboxylic acid metabolism: 115, 32
- Purine metabolism: 113, 49
- Pyrimidine metabolism: 88, 30
- Terpenoid backbone biosynthesis: 84, 14
- Biosynthesis of unsaturated fatty acids: 83, 9
- Sphingolipid metabolism: 82, 11
- Glyoxylate and dicarboxylate metabolism: 70, 27
- Cysteine and methionine metabolism: 69, 34
- Citrate cycle (TCA cycle): 67, 30
- Glycine, serine and threonine metabolism: 67, 35
- Pyruvate metabolism: 66, 43
- Tyrosine metabolism: 61, 18
- Fatty acid biosynthesis: 60, 10
- Valine, leucine and isoleucine degradation: 59, 18
- Glutathione metabolism: 49, 20
- One carbon pool by folate: 48, 19
- Alanine, aspartate and glutamate metabolism: 45, 25
- Fatty acid elongation: 45, 6
- Phenylalanine, tyrosine and tryptophan biosynthesis: 42, 18
- Arginine and proline metabolism: 41, 18
- Amino sugar and nucleotide sugar metabolism: 38, 20
- Arginine biosynthesis: 36, 16
- MAPK signaling pathway - yeast: 36, 14
- Propanoate metabolism: 35, 23
- Pentose phosphate pathway: 35, 19
- Aminoacyl-tRNA biosynthesis: 35, 35
- Valine, leucine and isoleucine biosynthesis: 34, 12
- Nicotinate and nicotinamide metabolism: 34, 19
- Pantothenate and CoA biosynthesis: 33, 20
- Starch and sucrose metabolism: 32, 25
- Phenylalanine metabolism: 30, 14
- Fructose and mannose metabolism: 30, 16
- Tryptophan metabolism: 29, 17
- Autophagy - yeast: 28, 10
- Lysine biosynthesis: 27, 15
- Galactose metabolism: 25, 13
- Endocytosis: 24, 2
- Oxidative phosphorylation: 21, 66
- Lysine degradation: 21, 14
- Butanoate metabolism: 19, 9
- Histidine metabolism: 19, 13
- beta-Alanine metabolism: 18, 16
- Phosphonate and phosphinate metabolism: 18, 3
- Sulfur metabolism: 17, 38
- Pentose and glucuronate interconversions: 16, 11
- Mitophagy - yeast: 16, 1
- AGE-RAGE signaling pathway in diabetic complications: 16, 1
- Selenocompound metabolism: 15, 10
- Biotin metabolism: 14, 8
- Porphyrin and chlorophyll metabolism: 14, 13
- Folate biosynthesis: 13, 8
- Ubiquinone and other terpenoid-quinone biosynthesis: 13, 11
- Thiamine metabolism: 13, 9
- Glycosylphosphatidylinositol (GPI)-anchor biosynthesis: 12, 8
- Riboflavin metabolism: 10, 10
- Phagosome: 10, 15
- ABC transporters: 10, 2
- Vitamin B6 metabolism: 9, 4
- Longevity regulating pathway - multiple species: 9, 8
- RNA degradation: 8, 3
- C5-Branched dibasic acid metabolism: 7, 3
- Synthesis and degradation of ketone bodies: 6, 2
- Meiosis - yeast: 5, 6
- Nitrogen metabolism: 4, 4
- Monobactam biosynthesis: 3, 3
- N-Glycan biosynthesis: 3, 3
- Sesquiterpenoid and triterpenoid biosynthesis: 3, 2
- Atrazine degradation: 2, 1
- Various types of N-glycan biosynthesis: 2, 6
- Other types of O-glycan biosynthesis: 2, 9
- Carbapenem biosynthesis: 2, 2
- Taurine and hypotaurine metabolism: 2, 2
- Cell cycle - yeast: 1, 3
- Mannose type O-glycan biosynthesis: 1, 4
- Sulfur relay system: 1, 2

Biomass reaction biomass pseudoreaction: 55.3 ATP + 55.3 H2O + lipid + protein + carbohydrate + RNA + DNA + cofactor + ion => 55.3 ADP + biomass + 55.3 H+ + 55.3 phosphate